Inositol phosphate metabolism in Lacticaseibacillus rhamnosus
Subsystem of Lactobacillus rhamnosus strain Lrh1 (Tjmoutinho/Lactobacillus), a genome-scale metabolic model of Lacticaseibacillus rhamnosus. It holds 6 reactions and 7 genes.
The model file names no subsystems; reactions are grouped by the subsystem or pathway that their identifiers have in BiGG, VMH, KEGG or MetaCyc, so a group may be only a fragment of its pathway.

1. 1D-myo-Inositol 1-phosphate phosphohydrolase, EC 3.1.3.25
   H2O + Inositol 1-phosphate -> Phosphate + L-Inositol  (cytosol)
   Genes: 47715_._149_._peg_._1360

2. ATP:1D-myo-inositol-1,3,4,6-tetrakisphosphate 5-phosphotransferase, EC 2.7.1.140
   ATP + Inositol 1,3,4,6-tetrakisphosphate <-> ADP + Inositol 1,3,4,5,6-pentakisphosphate  (cytosol)
   Genes: 47715_._149_._peg_._183 or 47715_._149_._peg_._22 or 47715_._149_._peg_._2641

3. 1D-myo-Inositol 4-phosphate phosphohydrolase, EC 3.1.3.25
   H2O + Inositol 4-phosphate -> Phosphate + L-Inositol  (cytosol)
   Genes: 47715_._149_._peg_._1360

4. 2,4,6/3,5-Pentahydroxycyclohexanone hydro-lyase, EC 4.2.1.44
   2-Inosose -> H2O + DKDI  (cytosol)
   Genes: 47715_._149_._peg_._704

5. 3D-(3,5/4)-Trihydroxycyclohexane-1,2-dione acylhydrolase (decyclizing), EC 3.7.1.-, 3.7.1.22
   H2O + DKDI -> H+ + 5-Deoxy glucuronic acid  (cytosol)
   Genes: 47715_._149_._peg_._707

6. 5-Deoxy-glucuranate isomerase, EC 5.3.1.-
   5-Deoxy glucuronic acid <-> DKH  (cytosol)
   Genes: 47715_._149_._peg_._709